One subsystem of AGORA2 Staphylococcus aureus M0676, a genome-scale metabolic model of Staphylococcus aureus M0676, version 2.01: 4 reactions and 5 genes.

1. 8-amino-7-oxononanoate synthase, EC 2.3.1.47
   L-alanine + H+ + Pimeloyl-CoA <-> 8-Amino-7-oxononanoate + CO2 + CoA  (cytosol)
   MetaNetX MNXR733

2. adenosylmethionine-8-amino-7-oxononanoate transaminase, EC 2.6.1.62
   8-Amino-7-oxononanoate + S-Adenosyl-L-methionine <-> S-Adenosyl-4-methylthio-2-oxobutanoate + 7,8-Diaminononanoate  (cytosol)
   Genes: 1158691.3.2319.peg
   MetaNetX MNXR700

3. biotin-carboxyl-carrier-protein:carbon-dioxide ligase (ADP-forming)
   Holocarboxylase (biotin covalent bound to Lys residue of apoC) + ATP + Bicarbonate -> ADP + Carboxybiotin-carboxyl-carrier protein + H+ + phosphate  (cytosol)
   Genes: U35_RS11175 and unknown gene and U35_RS10835 and U35_RS11180

4. Biotin synthase, EC 2.8.1.6
   S-Adenosyl-L-methionine + Dethiobiotin + Sulfur -> Biotin + 5-Deoxyadenosine + H+ + L-methionine  (cytosol)
   Genes: 1158691.3.2318.peg
   MetaNetX MNXR81823

Genes: 1158691.3.2319.peg, U35_RS11175, U35_RS10835, U35_RS11180, 1158691.3.2318.peg

Subsystem: Biotin metabolism